Path2Models BMID000000141804: Nicotinate and nicotinamide metabolism
Organism: Sulfurimonas autotrophica (strain ATCC BAA-671 / DSM 16294 / JCM 11897 / OK10)
15 reactions and 16 genes.
The model assigns no subsystems; reactions are grouped by the KEGG pathway of their KEGG reaction, so a group may be only a fragment of its pathway. Arrows are two-way because the pipeline did not curate directions.

reaction | equation | compartment | EC | gene rule | PMID
L-aspartate:oxygen oxidoreductase | H(+) + hydrogen peroxide + Iminoaspartate <-> dioxygen + L-aspartate(1-) | intracellular | 1.4.3.16 | Saut_1788 or MetaCyc_GH0V_1836_MONOMER | -
L-aspartate:NADP+ oxidoreductase (deaminating) | H(+) + H(+) + Iminoaspartate + NADPH <-> L-aspartate(1-) + NADP(+) | intracellular | 1.4.1.21 | Saut_1788 | -
L-aspartate:NAD+ oxidoreductase (deaminating) | H(+) + H(+) + NADH(2-) + Iminoaspartate <-> L-aspartate(1-) + NAD(+) | intracellular | 1.4.1.21 | Saut_1788 | -
deamido-NAD+:ammonia ligase (AMP-forming) | H(+) + diphosphate(3-) + AMP + NAD(+) <-> NH4(+) + ATP + deamido-NAD(2-) | intracellular | 6.3.1.5, 6.3.5.1 | Saut_0895 or MetaCyc_GH0V_925_MONOMER | -
ATP:nicotinamide-nucleotide adenylyltransferase | H(+) + nicotinate beta-D-ribonucleotide + ATP <-> diphosphate(3-) + deamido-NAD(2-) | intracellular | 2.7.7.1, 2.7.7.18 | Saut_0530 or MetaCyc_GH0V_541_MONOMER | -
Deamido-NAD+:L-glutamine amido-ligase (AMP-forming) | H2O + ATP + deamido-NAD(2-) + L-glutamine zwitterion <-> H(+) + diphosphate(3-) + AMP + NAD(+) + L-glutamate | intracellular | 6.3.1.5, 6.3.5.1 | Saut_0895 or MetaCyc_GH0V_925_MONOMER | -
ATP:nicotinamide-nucleotide adenylyltransferase | H(+) + ATP + beta-nicotinamide D-ribonucleotide <-> diphosphate(3-) + NAD(+) | intracellular | 2.7.7.1, 2.7.7.18 | Saut_0530 | -
ATP:NAD+ 2'-phosphotransferase | H(+) + NADP(+) + ADP <-> ATP + NAD(+) | intracellular | 2.7.1.23 | Saut_1193 or MetaCyc_GH0V_1228_MONOMER | -
NADPH:NAD+ oxidoreductase | NADPH + NAD(+) <-> NADH(2-) + NADP(+) | intracellular | 1.6.1.1, 1.6.1.2 | Saut_1193 | -
NADP+ 2'-phosphohydrolase | H2O + NADP(+) <-> NAD(+) + phosphate | intracellular | 3.1.3.- | - | -
NAD+ phosphohydrolase | H2O + NAD(+) <-> 2 H(+) + AMP + beta-nicotinamide D-ribonucleotide | intracellular | 3.6.1.22, 3.6.1.9, 6.5.1.2 | - | -
Nicotinamide ribonucleotide phosphohydrolase | H2O + beta-nicotinamide D-ribonucleotide <-> beta-nicotinamide D-riboside + phosphate | intracellular | 3.1.3.5 | Saut_0612 or Saut_1187 or MetaCyc_GH0V_626_MONOMER or MetaCyc_GH0V_1222_MONOMER | -
Nicotinate-nucleotide:pyrophosphate phosphoribosyltransferase (carboxylating) | 2 H(+) + 5-phosphoribosyl diphosphate + quinolinate(2-) <-> diphosphate(3-) + CO(2) + nicotinate beta-D-ribonucleotide | intracellular | 2.4.2.19 | Saut_0694 or MetaCyc_GH0V_713_MONOMER | -
Nicotinate D-ribonucleotide phosphohydrolase | nicotinate beta-D-ribonucleotide + H2O <-> beta-D-ribosylnicotinate + phosphate | intracellular | 3.1.3.5 | Saut_0612 or Saut_1187 | -
glycerone phosphate:iminosuccinate alkyltransferase (cyclizing) | Iminoaspartate + glycerone phosphate <-> 2 H2O + quinolinate(2-) + phosphate | intracellular | 2.5.1.72 | Saut_0693 or MetaCyc_GH0V_712_MONOMER | -

Genes: Saut_1788, MetaCyc_GH0V_1836_MONOMER, Saut_0693, MetaCyc_GH0V_712_MONOMER, Saut_0694, MetaCyc_GH0V_713_MONOMER, Saut_0612, Saut_1187, Saut_0530, MetaCyc_GH0V_541_MONOMER, Saut_0895, MetaCyc_GH0V_925_MONOMER, MetaCyc_GH0V_626_MONOMER, MetaCyc_GH0V_1222_MONOMER, Saut_1193, MetaCyc_GH0V_1228_MONOMER